261299.0 (lanl/friendlyNets): Glycine, serine and threonine metabolism
Organism: Intestinibacter bartlettii
19 reactions and 21 genes.
The model file names no subsystems; reactions are grouped by the subsystem or pathway that their identifiers have in BiGG, VMH, KEGG or MetaCyc, so a group may be only a fragment of its pathway.

1. ATP:L-aspartate 4-phosphotransferase, EC 2.7.2.4
   ATP + L-Aspartate <=> 4-Phospho-L-aspartate + ADP  (cytosol)
   Genes: UWO82197.1 or UWO79808.1

2. L-Aspartate-4-semialdehyde:NADP+ oxidoreductase (phosphorylating), EC 1.2.1.11
   NADPH + H+ + 4-Phospho-L-aspartate => NADP + Phosphate + L-Aspartate4-semialdehyde  (cytosol)
   Genes: UWO81578.1

3. L-Homoserine:NAD+ oxidoreductase, EC 1.1.1.3
   L-Homoserine + NAD <=> NADH + H+ + L-Aspartate4-semialdehyde  (cytosol)
   Genes: UWO81129.1 or UWO80047.1 or UWO79800.1

4. L-Homoserine:NADP+ oxidoreductase, EC 1.1.1.3
   NADP + L-Homoserine <=> NADPH + H+ + L-Aspartate4-semialdehyde  (cytosol)
   Genes: UWO81129.1 or UWO80047.1 or UWO79800.1

5. ATP:L-homoserine O-phosphotransferase, EC 2.7.1.39
   ATP + L-Homoserine => O-Phospho-L-homoserine + ADP + H+  (cytosol)
   Genes: UWO79745.1

6. O-phospho-L-homoserine phosphate-lyase (adding water;L-threonine-forming), EC 4.2.3.1, 4.2.99.2
   H2O + O-Phospho-L-homoserine => Phosphate + L-Threonine  (cytosol)
   Genes: UWO79746.1

7. L-threonine ammonia-lyase (2-oxobutanoate-forming), EC 4.3.1.19
   L-Threonine => 2-Oxobutyrate + NH3  (cytosol)
   Genes: UWO81848.1

8. L-threonine acetaldehyde-lyase (glycine-forming), EC 4.1.2.5
   L-Threonine <=> Glycine + Acetaldehyde  (cytosol)
   Genes: UWO81189.1

9. 5,10-Methylenetetrahydrofolate:glycine hydroxymethyltransferase, EC 2.1.2.1
   H2O + Glycine + 5-10-Methylenetetrahydrofolate <=> Tetrahydrofolate + L-Serine  (cytosol)
   Genes: UWO80513.1

10. L-serine ammonia-lyase, EC 4.2.1.13, 4.3.1.17, 4.3.1.19
   L-Serine => Pyruvate + NH3  (cytosol)
   Genes: UWO81848.1 or (UWO81579.1 and UWO81579.1)

11. L-Serine:pyruvate aminotransferase, EC 2.6.1.51
   Pyruvate + L-Serine <=> Hydroxypyruvate + L-Alanine  (cytosol)
   Genes: UWO80657.1

12. S-aminomethyldihydrolipoylprotein:(6S)-tetrahydrofolate aminomethyltransferase (ammonia-forming), EC 2.1.2.10
   S-Aminomethyldihydrolipoylprotein + Tetrahydrofolate => NH3 + 5-10-Methylenetetrahydrofolate + Dihydrolipolprotein  (cytosol)
   Genes: UWO80837.1

13. dihydrolipoylprotein:NAD+ oxidoreductase, EC 1.8.1.4
   NAD + Dihydrolipolprotein <=> NADH + Lipoylprotein + H+  (cytosol)
   Genes: UWO80843.1

14. glycine:oxygen oxidoreductase (deaminating), EC 1.4.3.19, 1.4.3.2, 1.4.3.3
   H2O + O2 + Glycine => Glyoxalate + NH3 + H2O2  (cytosol)
   Genes: UWO82315.1

15. L-Allothreonine acetaldehyde-lyase, EC 4.1.2.48, 4.1.2.49, 4.1.2.5
   L-Allothreonine <=> Glycine + Acetaldehyde  (cytosol)
   Genes: UWO81189.1

16. O-phospho-L-serine phosphohydrolase, EC 3.1.3.3
   phosphoserine + H2O => Phosphate + L-Serine  (cytosol)
   Genes: UWO81441.1

17. 3-Phospho-D-glycerate:NAD+ 2-oxidoreductase, EC 1.1.1.95
   NAD + 3-Phosphoglycerate <=> 3-Phosphonooxypyruvate + NADH + H+  (cytosol)
   Genes: UWO80656.1 or UWO81515.1

18. choline dehydrogenase, EC 1.1.1.1
   NAD + Choline <=> Betaine aldehyde + NADH + H+  (cytosol)
   Genes: UWO80118.1 or UWO81708.1

19. D-Glycerate:NAD+ 2-oxidoreductase, EC 1.1.1.26, 1.1.1.29, 1.1.1.81
   NAD + Glycerate => NADH + H+ + Hydroxypyruvate  (cytosol)

Genes: UWO81848.1, UWO81579.1, UWO80843.1, UWO82197.1, UWO79808.1, UWO80513.1, UWO82315.1, UWO81129.1, UWO80047.1, UWO79800.1, UWO81578.1, UWO80657.1, UWO79745.1, UWO81441.1, UWO79746.1, UWO80656.1, UWO81515.1, UWO80837.1, UWO81189.1, UWO80118.1, UWO81708.1